Glutathione metabolism in Chlorobium phaeobacteroides DSM 266
Subsystem of AGORA2 Chlorobium phaeobacteroides DSM 266, a genome-scale metabolic model of Chlorobium phaeobacteroides DSM 266, version 2.01. It holds 3 reactions and 5 genes.

- L-cysteinylglycine + H2O → L-cysteine + Glycine in the cytosol. Alanyl Aminopeptidase (Cys-Gly) (EC 3.4.11.1, 3.4.11.2, 3.4.11.23, 3.4.13.-, 3.4.13.18), encoded by CPHA266_RS12435 or CPHA266_RS07920 or CPHA266_RS03040 or CPHA266_RS08705. Rhea 28786; KEGG R00899; MetaNetX MNXR95828.
- ATP + gamma-L-Glutamyl-L-cysteine + Glycine → ADP + Reduced glutathione + H+ + phosphate in the cytosol. Glutathione Synthetase (EC 6.3.2.3), encoded by CPHA266_RS02320. Rhea 13560; KEGG R00497; MetaNetX MNXR100450.
- L-cysteinylglycine + L-glutamate → Reduced glutathione + H2O in the cytosol. Gamma-glutamyltransferase (EC 2.3.2.2), no gene assigned. MetaNetX MNXR31648.

Genes: CPHA266_RS12435, CPHA266_RS07920, CPHA266_RS03040, CPHA266_RS08705, CPHA266_RS02320